Lactobacillus ruminis strain PEL66 (Tjmoutinho/Lactobacillus): Valine, leucine and isoleucine degradation
Organism: Ligilactobacillus ruminis
3 reactions and 2 genes.
The model file names no subsystems; reactions are grouped by the subsystem or pathway that their identifiers have in BiGG, VMH, KEGG or MetaCyc, so a group may be only a fragment of its pathway.

1. L-Isoleucine:2-oxoglutarate aminotransferase, EC 2.6.1.42
   2-Oxoglutarate + L-Isoleucine ⇌ L-Glutamate + 3MOP  (cytosol)
   Genes: 1623_._16_._peg_._2111 or 1623_._16_._peg_._2155

2. L-Valine:2-oxoglutarate aminotransferase, EC 2.6.1.42, 2.6.1.6
   2-Oxoglutarate + L-Valine ⇌ L-Glutamate + 3-Methyl-2-oxobutanoate  (cytosol)
   Genes: 1623_._16_._peg_._2111 or 1623_._16_._peg_._2155

3. L-Leucine:2-oxoglutarate aminotransferase, EC 2.6.1.42, 2.6.1.6, 2.6.1.67
   2-Oxoglutarate + L-Leucine ⇌ L-Glutamate + 4MOP  (cytosol)
   Genes: 1623_._16_._peg_._2111 or 1623_._16_._peg_._2155